ModelinRefCondition_mgdg182_9_12_c (bgoli/cbmpy-dev): Starch and sucrose metabolism
Organism: an organism or community that the file does not name
3 reactions.
The model file names no subsystems; reactions are grouped by the subsystem or pathway that their identifiers have in BiGG, VMH, KEGG or MetaCyc, so a group may be only a fragment of its pathway.

1. glucosylglycerol-phosphate synthase, EC 2.4.1.213
   Glycerol 3-phosphate + ADPglucose -> ADP + H+ + 2-(beta-D-Glucosyl)-sn-glycerol 3-phosphate  (cytosol)

2. glucosylglycerol 3-phosphatase, EC 3.1.3.69
   H2O + 2-(beta-D-Glucosyl)-sn-glycerol 3-phosphate -> Phosphate + 2-(beta-D-Glucosyl)-sn-glycerol  (cytosol)

3. alpha-glucosidase, EC 3.2.1.20
   H2O + Maltose -> 2 D-Glucose  (cytosol)